Starch and sucrose metabolism in Salmonella enterica subsp enterica serovar Enteritidis str CDC 2010K 1882
Subsystem of AGORA2 Salmonella enterica subsp enterica serovar Enteritidis str CDC 2010K 1882, a genome-scale metabolic model of Salmonella enterica subsp enterica serovar Enteritidis str CDC 2010K 1882, version 2.01. It holds 20 reactions and 13 genes.

- Maltose + maltotriose → D-glucose + Maltotetraose in the cytosol. Amylomaltase (maltotriose) (EC 2.4.1.25), encoded by SEEE1882_RS38555. MetaNetX MNXR94163.
- Water + alpha-Methyl-D-glucoside ⇌ D-glucose + methanol in the cytosol. beta-glucosidase (methyl-alpha-D-glucoside) (EC 3.2.1.21), encoded by SEEE1882_RS32110. MetaNetX MNXR94312.
- Water + beta-Methylglucoside ⇌ D-glucose + methanol in the cytosol. beta-glucosidase (EC 3.2.1.21), encoded by SEEE1882_RS32110. MetaNetX MNXR94313.
- Maltose + Maltotetraose → D-glucose + maltopentaose in the cytosol. Amylomaltase (maltotetraose) (EC 2.4.1.25), encoded by SEEE1882_RS38555. MetaNetX MNXR94164.
- Maltose + maltopentaose → D-glucose + Maltohexaose in the cytosol. Amylomaltase (maltopentaose) (EC 2.4.1.25), encoded by SEEE1882_RS38555. MetaNetX MNXR94165.
- Maltose + Maltohexaose → D-glucose + maltoheptaose in the cytosol. Amylomaltase (maltohexaose) (EC 2.4.1.25), encoded by SEEE1882_RS38555. MetaNetX MNXR94166.
- maltoheptaose + hydrogenphosphate ⇌ D-Glucose 1-phosphate + Maltohexaose in the cytosol. Maltodextrin phosphorylase (maltoheptaose) (EC 2.4.1.1), encoded by SEEE1882_RS38560. MetaNetX MNXR39736.
- CTP + D-Glucose 1-phosphate + proton ⇌ CDPglucose + Diphosphate in the cytosol. Glucose-1-phosphate cytidylyltransferase (EC 2.7.7.33), encoded by SEEE1882_RS37000. MetaNetX MNXR71287.
- maltopentaose + hydrogenphosphate ⇌ D-Glucose 1-phosphate + Maltotetraose in the cytosol. Maltodextrin phosphorylase (maltopentaose) (EC 2.4.1.1), encoded by SEEE1882_RS38560. MetaNetX MNXR83380.
- Maltohexaose + hydrogenphosphate ⇌ D-Glucose 1-phosphate + maltopentaose in the cytosol. Maltodextrin phosphorylase (maltohexaose) (EC 2.4.1.1), encoded by SEEE1882_RS38560. MetaNetX MNXR39735.
- cellobiose + Water → 2 D-glucose in the cytosol. 1,4-beta-D-Glucan glucohydrolase (EC 3.2.1.21), encoded by SEEE1882_RS32110. MetaNetX MNXR6106.
- ADP alpha-D-glucoside(2-) → ADP + Glycogen + proton in the cytosol. glycogen synthase (ADPGlc) (EC 2.4.1.21), encoded by SEEE1882_RS38660. MetaNetX MNXR80378.
- Glycogen + hydrogenphosphate → D-Glucose 1-phosphate in the cytosol. glycogen phosphorylase, encoded by SEEE1882_RS38560 or SEEE1882_RS38655. MetaNetX MNXR93939.
- Water + Maltose → 2 D-glucose in the cytosol. Alpha-Glucosidase (EC 3.2.1.20), encoded by SEEE1882_RS40970. KEGG R00028; MetaNetX MNXR101350.
- Water + Maltose 6-phosphate → D-Glucose 6-phosphate + D-glucose in the cytosol. maltose-6-phosphate hydrolase (EC 3.2.1.122), no gene assigned. MetaNetX MNXR93691.
- D-Glucose 6-phosphate + UDPglucose → proton + alpha,alpha-Trehalose 6-phosphate + UDP in the cytosol. alpha,alpha-trehalose-phosphate synthase (UDP-forming) (EC 2.4.1.15), encoded by SEEE1882_RS44560. MetaNetX MNXR69996.
- Water + alpha,alpha-Trehalose 6-phosphate → D-Glucose 6-phosphate + D-glucose in the cytosol. trehalose-6-phosphate hydrolase (EC 3.2.1.93), encoded by SEEE1882_RS27935. MetaNetX MNXR93690.
- Water + alpha,alpha-Trehalose 6-phosphate → hydrogenphosphate + Trehalose in the cytosol. trehalose-phosphatase (EC 3.1.3.12), encoded by SEEE1882_RS44565. MetaNetX MNXR5121.
- Water + Trehalose → 2 D-glucose in the cytosol. Alpha, Alpha-Trehalase (EC 3.2.1.28), encoded by SEEE1882_RS43805 or SEEE1882_RS38990. KEGG R06103; MetaNetX MNXR95163.
- Acetyl-CoA + Maltose ⇌ Acetyl-maltose + Coenzyme A in the cytosol. maltose O-acetyltransferase (EC 2.3.1.79), encoded by SEEE1882_RS41310. MetaNetX MNXR3392.

Genes: SEEE1882_RS38555, SEEE1882_RS32110, SEEE1882_RS37000, SEEE1882_RS38560, SEEE1882_RS38655, SEEE1882_RS38660, SEEE1882_RS40970, SEEE1882_RS41310, SEEE1882_RS27935, SEEE1882_RS44565, SEEE1882_RS44560, SEEE1882_RS43805, SEEE1882_RS38990